A KEGG organism pathway
Organism: Candidatus Nitrospira allomarina (Prokaryotes > Bacteria > Nitrospirota > Nitrospira)
The steps and any description are KEGG's general ones. This genome's genes are matched to them by orthology.

Reaction sequence 1:
(1) Pyruvate => (S)-2-Acetolactate. (S)-2-Acetolactate + CO2 <=> 2 Pyruvate (R00226, EC 2.2.1.6). Catalysed by acetolactate synthase I/II/III large subunit: ilvB (PP769_08905), PP769_13170; acetolactate synthase I/III small subunit: ilvN (PP769_08910).
(2) (S)-2-Acetolactate <=> 3-Hydroxy-3-methyl-2-oxobutanoic acid (R05071, EC 1.1.1.86). Catalysed by ketol-acid reductoisomerase: ilvC (PP769_08915).
(3) 3-Hydroxy-3-methyl-2-oxobutanoic acid => (R)-2,3-Dihydroxy-3-methylbutanoate. (R)-2,3-Dihydroxy-3-methylbutanoate + NADP+ <=> 3-Hydroxy-3-methyl-2-oxobutanoic acid + NADPH + H+ (R04440, EC 1.1.1.86). Catalysed by ketol-acid reductoisomerase: ilvC.
* Alternative to steps 2-3: (S)-2-Acetolactate => (R)-2,3-Dihydroxy-3-methylbutanoate. (R)-2,3-Dihydroxy-3-methylbutanoate + NADP+ <=> (S)-2-Acetolactate + NADPH + H+ (R04439, EC 1.1.1.86). Catalysed by ketol-acid reductoisomerase: ilvC.
(4) (R)-2,3-Dihydroxy-3-methylbutanoate => 3-Methyl-2-oxobutanoic acid. (R)-2,3-Dihydroxy-3-methylbutanoate <=> 3-Methyl-2-oxobutanoic acid + H2O (R04441, EC 4.2.1.9). Catalysed by dihydroxy-acid dehydratase: ilvD (PP769_19660).
(5) 3-Methyl-2-oxobutanoic acid <=> L-Valine. L-Valine + 2-Oxoglutarate <=> 3-Methyl-2-oxobutanoic acid + L-Glutamate (R01214, EC 2.6.1.42). Catalysed by branched-chain amino acid aminotransferase: PP769_01770, PP769_07730.
(6) New starting compound: 2-Oxobutanoate => (S)-2-Aceto-2-hydroxybutanoate. Pyruvate + 2-Oxobutanoate <=> (S)-2-Aceto-2-hydroxybutanoate + CO2 (R08648, EC 2.2.1.6). Catalysed by acetolactate synthase I/II/III large subunit: ilvB, PP769_13170; acetolactate synthase I/III small subunit: ilvN.
(7) (S)-2-Aceto-2-hydroxybutanoate <=> (R)-3-Hydroxy-3-methyl-2-oxopentanoate (R05069, EC 1.1.1.86). Catalysed by ketol-acid reductoisomerase: ilvC.
(8) (R)-3-Hydroxy-3-methyl-2-oxopentanoate => (R)-2,3-Dihydroxy-3-methylpentanoate. (R)-2,3-Dihydroxy-3-methylpentanoate + NADP+ <=> (R)-3-Hydroxy-3-methyl-2-oxopentanoate + NADPH + H+ (R05068, EC 1.1.1.86). Catalysed by ketol-acid reductoisomerase: ilvC.
(9) (R)-2,3-Dihydroxy-3-methylpentanoate => (S)-3-Methyl-2-oxopentanoic acid. (R)-2,3-Dihydroxy-3-methylpentanoate <=> (S)-3-Methyl-2-oxopentanoic acid + H2O (R05070, EC 4.2.1.9). Catalysed by dihydroxy-acid dehydratase: ilvD.
(10) (S)-3-Methyl-2-oxopentanoic acid <=> L-Isoleucine. L-Isoleucine + 2-Oxoglutarate <=> (S)-3-Methyl-2-oxopentanoic acid + L-Glutamate (R02199, EC 2.6.1.42). Catalysed by branched-chain amino acid aminotransferase: PP769_01770, PP769_07730.

Reaction sequence 2:
(1) Oxaloacetate + Acetyl-CoA => Citrate. Citrate + CoA <=> Acetyl-CoA + H2O + Oxaloacetate (R00351, EC 2.3.3.1, 2.3.3.5). Catalysed by citrate synthase: PP769_13880, PP769_17875.
(2) Citrate => Isocitrate. Citrate <=> cis-Aconitate + H2O (R01325, EC 4.2.1.3). Catalysed by aconitate hydratase: PP769_02530. Then: Isocitrate <=> cis-Aconitate + H2O (R01900, EC 4.2.1.3). Catalysed by aconitate hydratase: PP769_02530. Alternatively: Citrate <=> Isocitrate (R01324, EC 4.2.1.3). Catalysed by aconitate hydratase: PP769_02530.
(3) Isocitrate => 2-Oxoglutarate. Isocitrate + NADP+ <=> Oxalosuccinate + NADPH + H+ (R01899, EC 1.1.1.42). Catalysed by isocitrate dehydrogenase: PP769_02550. Then: Oxalosuccinate <=> 2-Oxoglutarate + CO2 (R00268, EC 1.1.1.42). Catalysed by isocitrate dehydrogenase: PP769_02550. Alternatively: Isocitrate + NADP+ <=> 2-Oxoglutarate + CO2 + NADPH + H+ (R00267, EC 1.1.1.42). Catalysed by isocitrate dehydrogenase: PP769_02550.

Reaction sequence 3:
(1) L-Glutamate => N-Acetyl-L-glutamate. Acetyl-CoA + L-Glutamate <=> CoA + N-Acetyl-L-glutamate (R00259, EC 2.3.1.1). Catalysed by glutamate N-acetyltransferase / amino-acid N-acetyltransferase: argJ (PP769_18335).
(2) N-Acetyl-L-glutamate => N-Acetyl-L-glutamate 5-phosphate. ATP + N-Acetyl-L-glutamate <=> ADP + N-Acetyl-L-glutamate 5-phosphate (R02649, EC 2.7.2.8). Catalysed by acetylglutamate kinase: argB (PP769_02365).
(3) N-Acetyl-L-glutamate 5-phosphate => N-Acetyl-L-glutamate 5-semialdehyde. N-Acetyl-L-glutamate 5-semialdehyde + Orthophosphate + NADP+ <=> N-Acetyl-L-glutamate 5-phosphate + NADPH + H+ (R03443, EC 1.2.1.38). Catalysed by N-acetyl-gamma-glutamyl-phosphate reductase: argC (PP769_18330).
(4) N-Acetyl-L-glutamate 5-semialdehyde => N-Acetylornithine. N-Acetylornithine + 2-Oxoglutarate <=> N-Acetyl-L-glutamate 5-semialdehyde + L-Glutamate (R02283, EC 2.6.1.11). Catalysed by acetylornithine/N-succinyldiaminopimelate aminotransferase: PP769_03635.
(5) N-Acetylornithine => L-Ornithine. N-Acetylornithine + L-Glutamate <=> L-Ornithine + N-Acetyl-L-glutamate (R02282, EC 2.3.1.35). Catalysed by glutamate N-acetyltransferase / amino-acid N-acetyltransferase: argJ.

Reaction sequence 4:
(1) 3-Methyl-2-oxobutanoic acid + Acetyl-CoA => alpha-Isopropylmalate. alpha-Isopropylmalate + CoA <=> Acetyl-CoA + 3-Methyl-2-oxobutanoic acid + H2O (R01213, EC 2.3.3.13). Catalysed by 2-isopropylmalate synthase: cimA (PP769_01185), PP769_08930.
(2) alpha-Isopropylmalate => (2R,3S)-3-Isopropylmalate. alpha-Isopropylmalate <=> 2-Isopropylmaleate + H2O (R03968, EC 4.2.1.33). Catalysed by 3-isopropylmalate/(R)-2-methylmalate dehydratase large subunit: leuC (PP769_04960); 3-isopropylmalate/(R)-2-methylmalate dehydratase small subunit: leuD (PP769_04965). Then: (2R,3S)-3-Isopropylmalate <=> 2-Isopropylmaleate + H2O (R04001, EC 4.2.1.33). Catalysed by 3-isopropylmalate/(R)-2-methylmalate dehydratase large subunit: leuC; 3-isopropylmalate/(R)-2-methylmalate dehydratase small subunit: leuD.
(3) (2R,3S)-3-Isopropylmalate => 4-Methyl-2-oxopentanoate. (2R,3S)-3-Isopropylmalate + NAD+ <=> (2S)-2-Isopropyl-3-oxosuccinate + NADH + H+ (R04426, EC 1.1.1.85). Catalysed by 3-isopropylmalate dehydrogenase: leuB (PP769_08935). Then: 4-Methyl-2-oxopentanoate + CO2 <=> (2S)-2-Isopropyl-3-oxosuccinate (R01652). Non-enzymatic.

Reaction sequence 5 (genes listed for only part of it):
(1) Pyruvate => (R)-2-Methylmalate. Reaction R07399. No gene is listed for this step.
(2) (R)-2-Methylmalate => 2-Methylmaleate. (R)-2-Methylmalate <=> 2-Methylmaleate + H2O (R03896, EC 4.2.1.35). Catalysed by 3-isopropylmalate/(R)-2-methylmalate dehydratase large subunit: leuC; 3-isopropylmalate/(R)-2-methylmalate dehydratase small subunit: leuD.
(3) 2-Methylmaleate => D-erythro-3-Methylmalate. 2-Methylmaleate + H2O <=> D-erythro-3-Methylmalate (R03898, EC 4.2.1.35). Catalysed by 3-isopropylmalate/(R)-2-methylmalate dehydratase large subunit: leuC; 3-isopropylmalate/(R)-2-methylmalate dehydratase small subunit: leuD.
(4) D-erythro-3-Methylmalate => 2-Oxobutanoate. 2-Oxobutanoate + CO2 + NADH + H+ <=> D-erythro-3-Methylmalate + NAD+ (R00994, EC 1.1.1.85). Catalysed by 3-isopropylmalate dehydrogenase: leuB.

Further reactions:
* L-Aspartate => 4-Phospho-L-aspartate. ATP + L-Aspartate <=> ADP + 4-Phospho-L-aspartate (R00480, EC 2.7.2.4). Catalysed by aspartate kinase: PP769_01190.
* 4-Phospho-L-aspartate => L-Aspartate 4-semialdehyde. L-Aspartate 4-semialdehyde + Orthophosphate + NADP+ <=> 4-Phospho-L-aspartate + NADPH + H+ (R02291, EC 1.2.1.11). Catalysed by aspartate-semialdehyde dehydrogenase: PP769_08945.
* Links 2-Oxoglutarate + L-Phenylalanine and L-Glutamate + Phenylpyruvate. L-Phenylalanine + 2-Oxoglutarate <=> Phenylpyruvate + L-Glutamate (R00694, EC 2.6.1.1). Catalysed by aspartate aminotransferase: PP769_15000.
* Links 2-Oxoglutarate + L-Tyrosine and L-Glutamate + 3-(4-Hydroxyphenyl)pyruvate. L-Tyrosine + 2-Oxoglutarate <=> 3-(4-Hydroxyphenyl)pyruvate + L-Glutamate (R00734, EC 2.6.1.1). Catalysed by aspartate aminotransferase: PP769_15000.
* 2-Oxoglutarate => Succinyl-CoA. 2-Oxoglutarate + CoA + NAD+ <=> Succinyl-CoA + CO2 + NADH + H+ (R08549, EC 1.2.1.105). Catalysed by dihydrolipoyl dehydrogenase: lpdA (PP769_15565).
* 2-Oxoadipate => Glutaryl-CoA. 2-Oxoadipate + CoA + NAD+ <=> Glutaryl-CoA + CO2 + NADH + H+ (R01933, EC 1.2.1.-). Catalysed by dihydrolipoyl dehydrogenase: lpdA.
* Pyruvate => Acetyl-CoA. Pyruvate + CoA + NAD+ <=> Acetyl-CoA + CO2 + NADH + H+ (R00209, EC 1.2.1.104). Catalysed by pyruvate dehydrogenase E1 component subunit alpha: pdhA (PP769_18925); pyruvate dehydrogenase E1 component subunit beta: PP769_18920; dihydrolipoyl dehydrogenase: lpdA; pyruvate dehydrogenase E2 component (dihydrolipoyllysine-residue acetyltransferase): PP769_18915.
* Pyruvate => Acetyl-CoA. 2 Reduced ferredoxin + Acetyl-CoA + CO2 + 2 H+ <=> 2 Oxidized ferredoxin + Pyruvate + CoA (R01196, EC 1.2.7.1). Catalysed by pyruvate ferredoxin oxidoreductase alpha subunit: PP769_02325, PP769_02605, porA (PP769_09420); pyruvate ferredoxin oxidoreductase beta subunit: PP769_02320, PP769_02625, PP769_09425; pyruvate ferredoxin oxidoreductase delta subunit: PP769_02310; pyruvate ferredoxin oxidoreductase gamma subunit: PP769_02315, PP769_02620, PP769_09415.
* 3-Methyl-2-oxobutanoic acid => 2-Methylpropanoyl-CoA. 3-Methyl-2-oxobutanoic acid + CoA + NAD+ <=> 2-Methylpropanoyl-CoA + CO2 + NADH + H+ (R01210, EC 1.2.1.25). Catalysed by dihydrolipoyl dehydrogenase: lpdA; 2-oxoisovalerate dehydrogenase E2 component (dihydrolipoyl transacylase): PP769_13825.
* 2-Oxobutanoate => Propanoyl-CoA. 2 Oxidized ferredoxin + 2-Oxobutanoate + CoA <=> 2 Reduced ferredoxin + Propanoyl-CoA + CO2 + 2 H+ (R01199, EC 1.2.7.1). Catalysed by pyruvate ferredoxin oxidoreductase alpha subunit: PP769_02325, PP769_02605, porA; pyruvate ferredoxin oxidoreductase beta subunit: PP769_02320, PP769_02625, PP769_09425; pyruvate ferredoxin oxidoreductase delta subunit: PP769_02310; pyruvate ferredoxin oxidoreductase gamma subunit: PP769_02315, PP769_02620, PP769_09415.
* 2-Oxobutanoate <=> (S)-2-Aminobutanoate. (S)-2-Aminobutanoate + 2-Oxoglutarate <=> 2-Oxobutanoate + L-Glutamate (R10991, EC 2.6.1.42). Catalysed by branched-chain amino acid aminotransferase: PP769_01770, PP769_07730.
* (S)-3-Methyl-2-oxopentanoic acid => (S)-2-Methylbutanoyl-CoA. (S)-3-Methyl-2-oxopentanoic acid + CoA + NAD+ <=> (S)-2-Methylbutanoyl-CoA + CO2 + NADH + H+ (R03171, EC 1.2.1.25). Catalysed by dihydrolipoyl dehydrogenase: lpdA; 2-oxoisovalerate dehydrogenase E2 component (dihydrolipoyl transacylase): PP769_13825.
* Oxaloacetate <=> L-Aspartate. L-Aspartate + 2-Oxoglutarate <=> Oxaloacetate + L-Glutamate (R00355, EC 2.6.1.1). Catalysed by aspartate aminotransferase: PP769_15000.
* alpha-Isopropylmalate => (2R,3S)-3-Isopropylmalate. (2R,3S)-3-Isopropylmalate <=> alpha-Isopropylmalate (R10170, EC 4.2.1.33). Catalysed by 3-isopropylmalate/(R)-2-methylmalate dehydratase large subunit: leuC; 3-isopropylmalate/(R)-2-methylmalate dehydratase small subunit: leuD.
* (2R,3S)-3-Isopropylmalate => 4-Methyl-2-oxopentanoate. (2R,3S)-3-Isopropylmalate + NAD+ <=> 4-Methyl-2-oxopentanoate + CO2 + NADH + H+ (R10052, EC 1.1.1.85). Catalysed by 3-isopropylmalate dehydrogenase: leuB.
* 4-Methyl-2-oxopentanoate <=> L-Leucine. L-Leucine + 2-Oxoglutarate <=> 4-Methyl-2-oxopentanoate + L-Glutamate (R01090, EC 2.6.1.42). Catalysed by branched-chain amino acid aminotransferase: PP769_01770, PP769_07730.
* 4-Methyl-2-oxopentanoate => 3-Methylbutanoyl-CoA. 4-Methyl-2-oxopentanoate + CoA + NAD+ <=> 3-Methylbutanoyl-CoA + CO2 + NADH + H+ (R01651, EC 1.2.1.25). Catalysed by dihydrolipoyl dehydrogenase: lpdA; 2-oxoisovalerate dehydrogenase E2 component (dihydrolipoyl transacylase): PP769_13825.
* 2-(2'-Methylthio)ethylmalic acid <=> 3-(2'-Methylthio)ethylmalic acid (R08620, EC 4.2.1.170). Catalysed by 3-isopropylmalate/(R)-2-methylmalate dehydratase large subunit: leuC.
* Links 2-Oxo-5-methylthiopentanoic acid and Homomethionine. 2-Oxo-5-methylthiopentanoic acid + L-Amino acid <=> Homomethionine + 2-Oxo acid (R08622, EC 2.6.1.-). Catalysed by branched-chain amino acid aminotransferase: PP769_01770, PP769_07730.
* 2-(3'-Methylthio)propylmalic acid <=> 3-(3'-Methylthio)propylmalic acid (R08624, EC 4.2.1.170). Catalysed by 3-isopropylmalate/(R)-2-methylmalate dehydratase large subunit: leuC.
* Links 2-Oxo-6-methylthiohexanoic acid and Dihomomethionine. 2-Oxo-6-methylthiohexanoic acid + L-Amino acid <=> Dihomomethionine + 2-Oxo acid (R08626, EC 2.6.1.-). Catalysed by branched-chain amino acid aminotransferase: PP769_01770, PP769_07730.
* 2-(4'-Methylthio)butylmalic acid <=> 3-(4'-Methylthio)butylmalic acid (R08628, EC 4.2.1.170). Catalysed by 3-isopropylmalate/(R)-2-methylmalate dehydratase large subunit: leuC.
* 2-(5'-Methylthio)pentylmalic acid <=> 3-(5'-Methylthio)pentylmalic acid (R08634, EC 4.2.1.170). Catalysed by 3-isopropylmalate/(R)-2-methylmalate dehydratase large subunit: leuC.
* 2-(6'-Methylthio)hexylmalic acid <=> 3-(6'-Methylthio)hexylmalic acid (R08641, EC 4.2.1.170). Catalysed by 3-isopropylmalate/(R)-2-methylmalate dehydratase large subunit: leuC.
* 2-(7'-Methylthio)heptylmalic acid <=> 3-(7'-Methylthio)heptylmalic acid (R08645, EC 4.2.1.170). Catalysed by 3-isopropylmalate/(R)-2-methylmalate dehydratase large subunit: leuC.

This pathway is 2-Oxocarboxylic acid metabolism - Candidatus Nitrospira allomarina.
KEGG pathway nall01210
Class: Pathway map

2-Oxocarboxylic acids, also called 2-oxo acids and alpha-keto acids, are the most elementary set of metabolites that includes pyruvate (2-oxopropanoate), 2-oxobutanoate, oxaloacetate (2-oxosuccinate) and 2-oxoglutarate. This diagram illustrates the architecture of chain extension and modification reaction modules for 2-oxocarboxylic acids. The chain extension module RM001 is a tricarboxylic pathway where acetyl-CoA derived carbon is used to extend the chain length by one. The chain modification modules RM002 (including RM032) and RM033, together with a reductive amination step (RC00006 or RC00036), generate basic and branched-chain amino acids, respectively. The modification module RM030 is used in the biosynthesis of glucosinolates, a class of plant secondary metabolites, for conversion to oxime followed by addition of thio-glucose moiety. Furthermore, the chain extension from 2-oxoadipate to 2-oxosuberate is followed by coenzyme B biosynthesis in methonogenic archaea.

Modules complete in this genome:
* Valine/isoleucine biosynthesis, pyruvate => valine / 2-oxobutanoate => isoleucine (M00019)
* Ornithine biosynthesis, glutamate => ornithine (M00028)
* Citrate cycle, first carbon oxidation, oxaloacetate => 2-oxoglutarate (M00010)
* Leucine biosynthesis, 2-oxoisovalerate => 2-oxoisocaproate (M00432)
* Pyruvate oxidation, pyruvate => acetyl-CoA (M00307)

Related pathways:
* Citrate cycle (TCA cycle); Arginine biosynthesis; Alanine, aspartate and glutamate metabolism; Glycine, serine and threonine metabolism; Cysteine and methionine metabolism; Valine, leucine and isoleucine biosynthesis; Lysine biosynthesis; Lysine degradation; Pyruvate metabolism; Propanoate metabolism; Methane metabolism
